One subsystem of EMBL GEMs Oceanobacillus massiliensis str N diop Ndiop, a genome-scale metabolic model of Oceanobacillus massiliensis str N diop Ndiop: 3 reactions and 2 genes.
The model file names no subsystems; reactions are grouped by the subsystem or pathway that their identifiers have in BiGG, VMH, KEGG or MetaCyc, so a group may be only a fragment of its pathway.

1. Uroporphyrinogen methyltransferase, EC 2.1.1.107
   2 S-Adenosyl-L-methionine + Uroporphyrinogen III → 2 S-Adenosyl-L-homocysteine + 2 H+ + Dihydrosirohydrochlorin  (cytosol)
   Genes: WP_010649756.1

2. Sirohydrochlorin dehydrogenase  NAD, EC 1.3.1.76
   NAD+ + Dihydrosirohydrochlorin → H+ + NADH + Sirohydrochlorin  (cytosol)

3. Sirohydrochlorin ferrochetalase, EC 4.99.1.4
   Fe2+ + Sirohydrochlorin → 2 H+ + Siroheme  (cytosol)
   Genes: WP_010649754.1

Subsystem: Coenzymes and prosthetic groups